Terpenoid backbone biosynthesis - Erythrobacter litoralis HTCC2594
KEGG pathway eli00900
Organism: Erythrobacter litoralis HTCC2594 (Prokaryotes > Bacteria > Alphaproteobacteria > Erythrobacter)
Genes are placed on KEGG's reference pathway by orthology. The organism may not use every step.
Class: Metabolism > Metabolism of terpenoids and polyketides

Terpenoids, also known as isoprenoids, are a large class of natural products consisting of isoprene (C5) units. There are two biosynthetic pathways, the mevalonate pathway and the non-mevalonate pathway or the MEP/DOXP pathway, for the terpenoid building blocks: isopentenyl diphosphate (IPP) and dimethylallyl diphosphate (DMAPP). The action of prenyltransferases then generates higher-order building blocks: geranyl diphosphate (GPP), farsenyl diphosphate (FPP), and geranylgeranyl diphosphate (GGPP), which are the precursors of monoterpenoids (C10), sesquiterpenoids (C15), and diterpenoids (C20), respectively. Condensation of these building blocks gives rise to the precursors of sterols (C30) and carotenoids (C40). The MEP/DOXP pathway is absent in higher animals and fungi, but in green plants the MEP/DOXP and mevalonate pathways co-exist in separate cellular compartments. The MEP/DOXP pathway, operating in the plastids, is responsible for the formation of essential oil monoterpenes and linalyl acetate, some sesquiterpenes, diterpenes, and carotenoids and phytol. The mevalonate pathway, operating in the cytosol, gives rise to triterpenes, sterols, and most sesquiterpenes.

## C5 isoprenoid biosynthesis, non-mevalonate pathway (module M00096, partly present)
1) D-Glyceraldehyde 3-phosphate + Pyruvate <=> 1-Deoxy-D-xylulose 5-phosphate. Pyruvate + D-Glyceraldehyde 3-phosphate <=> 1-Deoxy-D-xylulose 5-phosphate + CO2 (R05636, EC 2.2.1.7). Catalysed by 1-deoxy-D-xylulose-5-phosphate synthase: ELI_12520.
2) 1-Deoxy-D-xylulose 5-phosphate => 2-C-Methyl-D-erythritol 4-phosphate. 2-C-Methyl-D-erythritol 4-phosphate + NADP+ <=> 1-Deoxy-D-xylulose 5-phosphate + NADPH + H+ (R05688, EC 1.1.1.267). Catalysed by 1-deoxy-D-xylulose-5-phosphate reductoisomerase: ELI_03805.
3) 2-C-Methyl-D-erythritol 4-phosphate => 4-(Cytidine 5'-diphospho)-2-C-methyl-D-erythritol. 2-C-Methyl-D-erythritol 4-phosphate + CTP <=> 4-(Cytidine 5'-diphospho)-2-C-methyl-D-erythritol + Diphosphate (R05633, EC 2.7.7.60). Catalysed by 2-C-methyl-D-erythritol 4-phosphate cytidylyltransferase / 2-C-methyl-D-erythritol 2,4-cyclodiphosphate synthase: ELI_06290.
4) 4-(Cytidine 5'-diphospho)-2-C-methyl-D-erythritol => 2-Phospho-4-(cytidine 5'-diphospho)-2-C-methyl-D-erythritol. 4-(Cytidine 5'-diphospho)-2-C-methyl-D-erythritol + ATP <=> 2-Phospho-4-(cytidine 5'-diphospho)-2-C-methyl-D-erythritol + ADP (R05634, EC 2.7.1.148). Catalysed by 4-diphosphocytidyl-2-C-methyl-D-erythritol kinase: ELI_06920.
5) 2-Phospho-4-(cytidine 5'-diphospho)-2-C-methyl-D-erythritol => 2-C-Methyl-D-erythritol 2,4-cyclodiphosphate. 2-Phospho-4-(cytidine 5'-diphospho)-2-C-methyl-D-erythritol <=> 2-C-Methyl-D-erythritol 2,4-cyclodiphosphate + CMP (R05637, EC 4.6.1.12). Catalysed by 2-C-methyl-D-erythritol 4-phosphate cytidylyltransferase / 2-C-methyl-D-erythritol 2,4-cyclodiphosphate synthase: ELI_06290.
6) 2-C-Methyl-D-erythritol 2,4-cyclodiphosphate => 1-Hydroxy-2-methyl-2-butenyl 4-diphosphate. 2-C-Methyl-D-erythritol 2,4-cyclodiphosphate + 2 Reduced ferredoxin <=> 1-Hydroxy-2-methyl-2-butenyl 4-diphosphate + H2O + 2 Oxidized ferredoxin (R08689, EC 1.17.7.1). Catalysed by (E)-4-hydroxy-3-methylbut-2-enyl-diphosphate synthase: ELI_10365. Alternatively: 1-Hydroxy-2-methyl-2-butenyl 4-diphosphate + H2O + Oxidized flavodoxin <=> 2-C-Methyl-D-erythritol 2,4-cyclodiphosphate + Reduced flavodoxin (R10859, EC 1.17.7.3). Catalysed by (E)-4-hydroxy-3-methylbut-2-enyl-diphosphate synthase: ELI_10365.
7) 1-Hydroxy-2-methyl-2-butenyl 4-diphosphate => Isopentenyl diphosphate. 1-Hydroxy-2-methyl-2-butenyl 4-diphosphate + 2 Reduced ferredoxin + 2 H+ <=> Isopentenyl diphosphate + 2 Oxidized ferredoxin + H2O (R05884, EC 1.17.7.4). Catalysed by 4-hydroxy-3-methylbut-2-en-1-yl diphosphate reductase: ELI_01560.
8) Isopentenyl diphosphate <=> Dimethylallyl diphosphate. Reaction R01123. No gene is listed for this step.

## C10-C20 isoprenoid biosynthesis, bacteria (module M00364, partly present)
1) Dimethylallyl diphosphate + Isopentenyl diphosphate => Geranyl diphosphate. Dimethylallyl diphosphate + Isopentenyl diphosphate <=> Diphosphate + Geranyl diphosphate (R01658, EC 2.5.1.1). Catalysed by farnesyl diphosphate synthase: ELI_05575.
2) Geranyl diphosphate + Isopentenyl diphosphate => trans,trans-Farnesyl diphosphate. Geranyl diphosphate + Isopentenyl diphosphate <=> Diphosphate + trans,trans-Farnesyl diphosphate (R02003, EC 2.5.1.10). Catalysed by farnesyl diphosphate synthase: ELI_05575.
3) trans,trans-Farnesyl diphosphate + Isopentenyl diphosphate => Geranylgeranyl diphosphate. Reaction R02061. No gene is listed for this step.

## Further reactions
  Acetyl-CoA <=> Acetoacetyl-CoA. 2 Acetyl-CoA <=> CoA + Acetoacetyl-CoA (R00238, EC 2.3.1.16, 2.3.1.9). Catalysed by acetyl-CoA C-acetyltransferase: ELI_00045, ELI_00285, ELI_06705, ELI_12035, ELI_12090.
  1-Hydroxy-2-methyl-2-butenyl 4-diphosphate => Dimethylallyl diphosphate. Dimethylallyl diphosphate + 2 Oxidized ferredoxin + H2O <=> 1-Hydroxy-2-methyl-2-butenyl 4-diphosphate + 2 Reduced ferredoxin + 2 H+ (R08210, EC 1.17.7.4). Catalysed by 4-hydroxy-3-methylbut-2-en-1-yl diphosphate reductase: ELI_01560.
  trans,trans-Farnesyl diphosphate => di-trans,poly-cis-Undecaprenyl diphosphate. trans,trans-Farnesyl diphosphate + 8 Isopentenyl diphosphate <=> di-trans,poly-cis-Undecaprenyl diphosphate + 8 Diphosphate (R06447, EC 2.5.1.31). Catalysed by undecaprenyl diphosphate synthase: ELI_03795.
  trans,trans-Farnesyl diphosphate => all-trans-Octaprenyl diphosphate. trans,trans-Farnesyl diphosphate + 5 Isopentenyl diphosphate <=> all-trans-Octaprenyl diphosphate + 5 Diphosphate (R09248, EC 2.5.1.90). Catalysed by octaprenyl-diphosphate synthase: ELI_03665.

## Compounds on the reference map, across all species
Pyruvate; Acetyl-CoA; D-Glyceraldehyde 3-phosphate; Isopentenyl diphosphate; Dimethylallyl diphosphate; Acetoacetyl-CoA; Geranyl diphosphate; Geranylgeranyl diphosphate; (S)-3-Hydroxy-3-methylglutaryl-CoA; (R)-Mevalonate; trans,trans-Farnesyl diphosphate; (R)-5-Phosphomevalonate; (2E,6E)-Farnesol; (R)-5-Diphosphomevalonate; all-trans-Hexaprenyl diphosphate; cis-1,4-Polyisoprene; 2-trans,6-trans-Farnesal; all-trans-Nonaprenyl diphosphate; all-trans-Octaprenyl diphosphate; all-trans-Heptaprenyl diphosphate; all-trans-Pentaprenyl diphosphate; Protein C-terminal S-farnesyl-L-cysteine; di-trans,poly-cis-Undecaprenyl diphosphate; Protein C-terminal S-farnesyl-L-cysteine methyl ester; Phytyl diphosphate; ditrans,polycis-Polyprenyl diphosphate; Polyprenol; 2-C-Methyl-D-erythritol 4-phosphate; 4-(Cytidine 5'-diphospho)-2-C-methyl-D-erythritol; 2-Phospho-4-(cytidine 5'-diphospho)-2-C-methyl-D-erythritol; 1-Deoxy-D-xylulose 5-phosphate; 2-C-Methyl-D-erythritol 2,4-cyclodiphosphate; 1-Hydroxy-2-methyl-2-butenyl 4-diphosphate; Isoprene; 2-cis,6-trans-Farnesyl diphosphate; all-trans-Decaprenyl diphosphate; trans,octacis-Decaprenyl diphosphate; Farnesylcysteine; 2-cis,6-cis-Farnesyl diphosphate; tritrans,heptacis-Undecaprenyl diphosphate; trans,polycis-Polyprenyl diphosphate; S-Farnesyl protein; trans,trans-Farnesyl phosphate; Isopentenyl phosphate; (R)-Mevalonate 3-phosphate; (R)-Mevalonate 3,5-bisphosphate; trans-Anhydromevalonate 5-phosphate

## Related pathways
  Glycolysis / Gluconeogenesis; Ubiquinone and other terpenoid-quinone biosynthesis; Cysteine and methionine metabolism; Carotenoid biosynthesis
